One subsystem of SRR9205838.asm1 (Gibbons-Lab/2021_microbiome_course_data), a genome-scale metabolic model of an organism or community that the file does not name: 6 reactions and 6 genes.
The model file names no subsystems; reactions are grouped by the subsystem or pathway that their identifiers have in BiGG, VMH, KEGG or MetaCyc, so a group may be only a fragment of its pathway.

1. Se-Adenosylselenohomocysteine hydrolase, EC 3.3.1.1
   H2O + Se-Adenosylselenohomocysteine → Adenosine + Selenohomocysteine  (cytosol)
   Genes: k141_31_49

2. Se-Adenosylselenohomocysteine hydrolase, EC 3.3.1.1
   H2O + Se-Adenosylselenohomocysteine ⇌ Adenosine + Selenohomocysteine  (cytosol)
   Genes: k141_31_49

3. Selenate adenylyltransferase, EC 2.7.7.4
   ATP + H+ + Selenate → Adenylylselenate + Diphosphate  (cytosol)
   Genes: k141_105_104 or (k141_105_105 and k141_105_106)

4. Adenylyl-selenate kinase, EC 2.7.1.25
   Adenylylselenate + ATP → 3'-Phosphoadenylylselenate + ADP + H+  (cytosol)
   Genes: k141_105_104 or (k141_105_105 and k141_105_106)

5. O3-Acetyl-L-serine acetate-lyase (adding hydrogen sulfide), cytosol, EC 2.5.1.47
   O-Acetyl-L-serine + Selenide → Acetate + Selenocysteine  (cytosol)
   Genes: k141_7_88

6. Selenocysteine lyase (nadph)
   Nicotinamide adenine dinucleotide phosphate - reduced + Selenocysteine → L-Alanine + Nicotinamide adenine dinucleotide phosphate + Selenide  (cytosol)
   Genes: k141_57_104

Subsystem: Selenoamino acid metabolism